Gut microbiome atlas model msp_0564: One carbon pool by folate
Organism: [Fusobacterium] sp. CAG:439 (metagenomic species pangenome msp_0564)
10 reactions.
The model file names no subsystems; reactions are grouped by the subsystem or pathway that their identifiers have in BiGG, VMH, KEGG or MetaCyc, so a group may be only a fragment of its pathway.

1. 5,10-methylenetetrahydrofolate:NADP+ oxidoreductase (rxn00907), EC 1.5.1.5
   NADP + 5-10-Methylenetetrahydrofolate ⇌ NADPH + 5-10-Methenyltetrahydrofolate  (cytosol)

2. 5,10-Methenyltetrahydrofolate 5-hydrolase(decyclizing) (rxn01211), EC 3.5.4.9, 6.3.4.3
   H2O + 5-10-Methenyltetrahydrofolate ⇌ H+ + 10-Formyltetrahydrofolate  (cytosol)

3. 10-Formyltetrahydrofolate:L-methionyl-tRNA N-formyltransferase (rxn06538), EC 2.1.2.9
   10-Formyltetrahydrofolate + L-Methionyl-tRNA → H+ + Tetrahydrofolate + N-Formylmethionyl-tRNA  (cytosol)

4. Formate:tetrahydrofolate ligase (ADP-forming) (rxn00690), EC 3.5.4.9, 6.3.4.3
   ATP + Formate + Tetrahydrofolate → ADP + Phosphate + 10-Formyltetrahydrofolate  (cytosol)

5. 5,6,7,8-Tetrahydrofolate:NAD+ oxidoreductase (rxn14120), EC 1.5.1.3
   2 NAD + Tetrahydrofolate ⇌ 2 NADH + 2 H+ + Folate  (cytosol)

6. S-Aminomethyldihydrolipoylprotein:(6S)-tetrahydrofolate (rxn01652), EC 2.1.2.10
   H2O + 5-10-Methenyltetrahydrofolate ⇌ H+ + 5-Formyltetrahydrofolate  (cytosol)

7. 5-Formyltetrahydrofolate cyclo-ligase (ADP-forming) (rxn01653), EC 6.3.3.2
   ATP + 5-Formyltetrahydrofolate → ADP + Phosphate + 5-10-Methenyltetrahydrofolate  (cytosol)

8. rxn03005, EC 2.1.2.2
   H2O + 5-10-Methenyltetrahydrofolate + GAR → 2 H+ + Tetrahydrofolate + N-Formyl-GAR  (cytosol)

9. 5-methyltetrahydrofolate:NADP+ oxidoreductase (rxn00910), EC 1.5.1.20, 1.7.99.5
   NADPH + H+ + 5-10-Methylenetetrahydrofolate → NADP + 5-Methyltetrahydrofolate  (cytosol)

10. 5-methyltetrahydrofolate:NAD+ oxidoreductase (rxn04954), EC 1.5.1.20
   NADH + H+ + 5-10-Methylenetetrahydrofolate → NAD + 5-Methyltetrahydrofolate  (cytosol)